B_fragilis_enterotoxigenic (behzadk/ParaGEM): Nucleotides and nucleic acids
Organism: an organism or community that the file does not name
4 reactions and 1 gene.
The model file names no subsystems; reactions are grouped by the subsystem or pathway that their identifiers have in BiGG, VMH, KEGG or MetaCyc, so a group may be only a fragment of its pathway.

reaction | equation | compartment | EC | gene rule | PMID
3  nucleotidase  3  AMP | H2O + 3'-AMP => Adenosine + Phosphate | cytosol | 3.1.3.6 | ATCC43860_02472 | -
3  nucleotidase  3  UMP | H2O + 3'-UMP => Phosphate + Uridine | cytosol | 3.1.3.6 | ATCC43860_02472 | -
3  nucleotidase  3  cMP | H2O + 3'-cmp => Cytidine + Phosphate | cytosol | 3.1.3.6 | ATCC43860_02472 | -
3  nucleotidase  guanosine 3  phosphate | H2O + 3'-GMP => Guanosine + Phosphate | cytosol | 3.1.3.6 | ATCC43860_02472 | -